Cardiolipin Biosynthesis CL(a-13:0/i-21:0/i-13:0/i-20:0) (SMP0048295, PW049201)

Organism: Homo sapiens
Category: Disease

Description:
Cardiolipin (CL) is an important component of the inner mitochondrial membrane where it constitutes about 20% of the total lipid composition. It is essential for the optimal function of numerous enzymes that are involved in mitochondrial energy metabolism. (Wikipedia) Cardiolipin biosynthesis occurs mainly in the mitochondria, but there also exists an alternative synthesis route for CDP-diacylglycerol that takes place in the endoplasmic reticulum. This second route may supplement this pathway. All membrane-localized enzymes are coloured dark green in the image. First, dihydroxyacetone phosphate (or glycerone phosphate) from glycolysis is used by the cytosolic enzyme glycerol-3-phosphate dehydrogenase [NAD(+)] to synthesize sn-glycerol 3-phosphate. Second, the mitochondrial outer membrane enzyme glycerol-3-phosphate acyltransferase esterifies an acyl-group to the sn-1 position of sn-glycerol 3-phosphate to form 1-acyl-sn-glycerol 3-phosphate (lysophosphatidic acid or LPA). Third, the enzyme 1-acyl-sn-glycerol-3-phosphate acyltransferase converts LPA into phosphatidic acid (PA or 1,2-diacyl-sn-glycerol 3-phosphate) by esterifying an acyl-group to the sn-2 position of the glycerol backbone. PA is then transferred to the inner mitochondrial membrane to continue cardiolipin synthesis. Fourth, magnesium-dependent phosphatidate cytidylyltransferase catalyzes the conversion of PA into CDP-diacylglycerol. Fifth, CDP-diacylglycerol--glycerol-3-phosphate 3-phosphatidyltransferase synthesizes phosphatidylglycerophosphate (PGP). Sixth, phosphatidylglycerophosphatase and protein-tyrosine phosphatase dephosphorylates PGP to form phosphatidylglycerol (PG). Last, cardiolipin synthase catalyzes the synthesis of cardiolipin by transferring a phosphatidyl group from a second CDP-diacylglycerol to PG. It requires a divalent metal cation cofactor. Newly synthesized cardiolipins undergo remodeling, a process carried out by the enzyme tafazzin. A mutated tafazzin gene disrupts this post-synthetic remodeling and causes Barth syndrome (BTHS), an X-linked human disease (PMID: 16973164). BTHS patients seem to lack acyl specificity and consequently, many potential cardiolipin species can exist (PMID: 16226238).

Reactions:
1. NADH + Dihydroxyacetone phosphate + Hydrogen Ion => NAD + Glycerol 3-phosphate; enzyme: Glycerol-3-phosphate dehydrogenase [NAD(+)], cytoplasmic (GPD1)
2. Anteisotridecanoyl-CoA + Glycerol 3-phosphate => Coenzyme A + LPA(a-13:0/0:0); enzyme: Glycerol-3-phosphate acyltransferase 1, mitochondrial (GPAM)
3. Isoheneicosanoyl-CoA + LPA(a-13:0/0:0) => Coenzyme A + PA(a-13:0/i-21:0); enzyme: 1-acyl-sn-glycerol-3-phosphate acyltransferase epsilon (AGPAT5)
4. Cytidine triphosphate + PA(a-13:0/i-21:0) => CDP-DG(a-13:0/i-21:0) + Pyrophosphate; enzyme: Phosphatidate cytidylyltransferase 2 (CDS2); EC 2.7.7.41
5. CDP-DG(a-13:0/i-21:0) + Glycerol 3-phosphate => Cytidine monophosphate + PGP(a-13:0/i-21:0); enzyme: CDP-diacylglycerol--glycerol-3-phosphate 3-phosphatidyltransferase, mitochondrial (PGS1); EC 2.7.8.5
6. PGP(a-13:0/i-21:0) + Water => PG(a-13:0/i-21:0) + Phosphate; enzyme: Phosphatidylglycerophosphatase and protein-tyrosine phosphatase 1 (PTPMT1)
7. PG(a-13:0/i-21:0) + CDP-DG(i-13:0/i-20:0) => Cytidine monophosphate + CL(a-13:0/i-21:0/i-13:0/i-20:0); enzyme: Cardiolipin synthase (CRLS1)

Linked pathways:
Glycolysis via Dihydroxyacetone phosphate

Proteins:
Phosphatidate cytidylyltransferase 2 (CDS2, O95674); Cardiolipin synthase (CRLS1, Q9UJA2); CDP-diacylglycerol--glycerol-3-phosphate 3-phosphatidyltransferase, mitochondrial (PGS1, Q32NB8); Glycerol-3-phosphate acyltransferase 1, mitochondrial (GPAM, Q9HCL2); Glycerol-3-phosphate dehydrogenase [NAD(+)], cytoplasmic (GPD1, P21695); Phosphatidylglycerophosphatase and protein-tyrosine phosphatase 1 (PTPMT1, Q8WUK0); 1-acyl-sn-glycerol-3-phosphate acyltransferase epsilon (AGPAT5, Q9NUQ2)

Metabolites:
Anteisotridecanoyl-CoA; CDP-DG(a-13:0/i-21:0); CDP-DG(i-13:0/i-20:0); CL(a-13:0/i-21:0/i-13:0/i-20:0); Coenzyme A; Cytidine monophosphate; Cytidine triphosphate; Dihydroxyacetone phosphate; Glycerol 3-phosphate; Hydrogen Ion; Isoheneicosanoyl-CoA; LPA(a-13:0/0:0); NAD; NADH; PA(a-13:0/i-21:0); PG(a-13:0/i-21:0); PGP(a-13:0/i-21:0); Phosphate; Pyrophosphate; Water

References:
PMID 16678169, PMID 21173190, PMID 22409430, PMID 18238778, PMID 16460752, PMID 24549054, PMID 7772607, PMID 14702039, PMID 17974005